5'-deoxyadenosine degradation II in an organism or community that the file does not name
Subsystem of ecoli (jotech/gapseq), a genome-scale metabolic model of an organism or community that the file does not name. It holds 7 reactions and 2 genes.

reaction | equation | compartment | EC | gene rule | PMID
rxn00143_c0: S-Adenosyl-L-homocysteine homocysteinylribohydrolase | H2O + S-Adenosyl-homocysteine <-> Adenine + S-Ribosylhomocysteine | cytosol | 3.2.2.9 | NP_414701.1 | -
rxn01021_c0: Methylthioadenosine methylthioribohydrolase | H2O + 5-Methylthioadenosine <-> Adenine + 5-Methylthio-D-ribose | cytosol | 3.2.2.9 | NP_414701.1 | -
rxn08013_c0: 5'-deoxyadenosine nuclosidase | H2O + 5'-Deoxyadenosine <-> Adenine + 5'-deoxyribose | cytosol | 3.2.2.9 | NP_414701.1 | -
rxn13649_c0: 5'-deoxyadenosine nuclosidase | H2O + 5'-Deoxyadenosine <-> Adenine + 5-Deoxy-D-ribose | cytosol | 3.2.2.9 | NP_414701.1 | -
rxn03057_c0: 5-Methylthio-5-deoxy-D-ribose-1-phosphate ketol-isomerase | methylthioribose-1-phosphate <-> methylthioribulose-1-phosphate | cytosol | 5.3.1.23 | - | -
rxn39251_c0: S-methyl-5-thioribose-1-phosphate isomerase | 5-Deoxyribose-1-phosphate <-> 5-deoxy-D-ribulose-1-phosphate-c0 | cytosol | 5.3.1.23 | - | -
rxn39252_c0: 5-deoxyribulose-1-phosphate aldolase | 5-deoxy-D-ribulose-1-phosphate-c0 <-> Acetaldehyde + Glycerone-phosphate | cytosol | 4.1.2.62 | NP_417280.1 | -